Fructose and mannose metabolism in Yarrowia lipolytica
Subsystem of Genome-scale model of Yarrowia lipolytica W29 (yhong075-sketch/iyali26_gem), a genome-scale metabolic model of Yarrowia lipolytica. It holds 12 reactions and 11 genes.

1. D-fructose 1-phosphate D-glyceraldehyde-3-phosphate-lyase (R256), EC 4.1.2.13, 4.1.2.19
   D-fructose 1-phosphate <=> D-glyceraldehyde + dihydroxyacetone phosphate + 2 H+_p+1  (cytoplasm)
   Genes: COBRAProtein267 [YALI1E30886g]

2. mannitol dehydrogenase (R1893), EC 1.1.1.138
   NADP(+)_C21H28N7O17P3 + D-mannitol <=> H+_p+1 + NADPH + D-fructose  (cytoplasm)
   Genes: COBRAProtein951 [YALI1B21134g]

3. hexokinase (D-fructose:ATP) (R386), EC 2.7.1.1, 2.7.1.4
   ATP + D-fructose => H+_p+1 + ADP + D-fructose 6-phosphate  (cytoplasm)
   Genes: COBRAProtein414 [YALI1B29133g]

4. 6-phosphofructo-2-kinase (R70), EC 2.7.1.105
   ATP + D-fructose 6-phosphate => H+_p+1 + ADP + beta-D-fructose 2,6-bisphosphate  (cytoplasm)
   Genes: YALI1_F35542g [YALI1F35542g] or YALI1_D26610g [YALI1D26610g]

5. fructose-2,6-bisphosphate 2-phosphatase (R311), EC 3.1.3.46
   H2O + beta-D-fructose 2,6-bisphosphate => phosphate + D-fructose 6-phosphate  (cytoplasm)
   Genes: YALI1_E20885g [YALI1E20885g]

6. mannose-6-phosphate isomerase (R541), EC 5.3.1.8
   D-mannose 6-phosphate <=> D-fructose 6-phosphate  (cytoplasm)
   Genes: YALI1_B23834g [YALI1B23834g]

7. D-sorbitol dehydrogenase (D-fructose producing) (R257), EC 1.1.1.14
   NAD + D-glucitol => NADH + D-fructose  (cytoplasm)
   Genes: COBRAProtein140 [YALI1E15452g]

8. hexokinase (D-mannose:ATP) (R388), EC 2.7.1.1, 2.7.1.2, 2.7.1.4, 2.7.1.60, 2.7.1.55, 2.7.1.7
   ATP + D-mannose => ADP + D-mannose 6-phosphate  (cytoplasm)
   Genes: COBRAProtein414 [YALI1B29133g]

9. phosphomannomutase (R644), EC 5.4.2.8
   D-mannose 1-phosphate <=> D-mannose 6-phosphate  (cytoplasm)
   Genes: YALI1_D16290g [YALI1D16290g]

10. L-sorbitol dehydrogenase (L-sorbose-producing) (R513), EC 1.1.1.289
   NAD + L-glucitol => NADH + L-sorbose  (cytoplasm)
   Genes: COBRAProtein140 [YALI1E15452g]

11. mannose-1-phosphate guanylyltransferase (R540), EC 2.7.7.13
   GTP + D-mannose 1-phosphate => 2 H+_p+1 + diphosphate + GDP-alpha-D-mannose  (cytoplasm)
   Genes: COBRAProtein485 [YALI1C08702g] or COBRAProtein486 [YALI1E18171g]

12. Dihydroxyacetone kinase (R2010), EC 2.7.1.29
   ATP + Dihydroxy-Acetone => 2 H+_p+1 + ADP + dihydroxyacetone phosphate  (cytoplasm)